Geraniol degradation in Escherichia coli 2862600
Subsystem of AGORA2 Escherichia coli 2862600, a genome-scale metabolic model of Escherichia coli 2862600, version 2.01. It holds 4 reactions and 8 genes.

- Geranyl diphosphate + Water ⇌ (3R)-Linalool + Diphosphate in the cytosol. geranyl-diphosphate diphosphate-lyase [(3R)-linalool-forming], encoded by WP_000424181.1 or EC2862600_RS06460.
- Water + Nicotinamide adenine dinucleotide + trans-Citral ⇌ Geranic acid + 2 proton + Nicotinamide adenine dinucleotide - reduced in the cytosol. geranial:NAD+ oxidoreductase, encoded by EC2862600_RS20115 or WP_000799956.1.
- 3-Hydroxy-5-methylhex-4-enoyl-CoA + Nicotinamide adenine dinucleotide ⇌ 5-Methyl-3-oxo-4-hexenoyl-CoA + proton + Nicotinamide adenine dinucleotide - reduced in the cytosol. 3-hydroxy-5-methylhex-4-enoyl-CoA:NAD+ oxidoreductase, encoded by EC2862600_RS13740 or EC2862600_RS22475.
- 3-Hydroxy-3-(4-methylpent-3-en-1-yl)glutaryl-CoA ⇌ 7-Methyl-3-oxo-6-octenoyl-CoA + Acetate in the cytosol. 3-hydroxy-3-(4-methylpent-3-en-1-yl)glutaryl-CoA acetate-lyase, encoded by EC2862600_RS19305 or WP_000224714.1.